One subsystem of AGORA2 Streptococcus infantis SK1076, a genome-scale metabolic model of Streptococcus infantis SK1076, version 2.01: 3 reactions and 4 genes.

1. 7alpha,12alpha-dihydroxy-3-oxochol-4-enoate hydro-lyase
   7alpha,12alpha-Dihydroxy-3-oxochol-4-enoate <=> H2O + 12alpha-Hydroxy-3-oxochola-4,6-dienoate  (cytosol)
   Genes: WP_006151137.1

2. Glycodeoxycholate hydrolysis by bile salt hydrolase (EC 3.5.1.24)
   Glycodeoxycholic Acid + H2O => deoxycholic acid + Glycine + H+  (extracellular space)
   Genes: WP_006150577.1 or HMPREF9967_RS07280 or HMPREF9967_RS07745

3. Taurodeoxycholate hydrolysis by bile salt hydrolase (EC 3.5.1.24)
   H2O + Taurodeoxycholic acid => deoxycholic acid + Taurine  (extracellular space)
   Genes: HMPREF9967_RS07745 or HMPREF9967_RS07280 or WP_006150577.1

Subsystem: Bile acid metabolism